One subsystem of AGORA 1.03 Lysinibacillus fusiformis ZB2, a genome-scale metabolic model of Lysinibacillus fusiformis ZB2: 24 reactions and 34 genes.

1. aspartate kinase, irreversible
   L-aspartate(1-) + ATP -> 4-Phospho-L-aspartate + ADP  (cytosol)
   Genes: 1231627.3.peg.1485 or 1231627.3.peg.3773

2. aspartate-semialdehyde dehydrogenase, EC 1.2.1.11
   L-Aspartate 4-semialdehyde + Nicotinamide adenine dinucleotide phosphate + hydrogenphosphate <-> 4-Phospho-L-aspartate + proton + Nicotinamide adenine dinucleotide phosphate - reduced  (cytosol)
   Genes: 1231627.3.peg.1719

3. choline dehydrogenase, EC 1.1.1, 1.1.1.1
   Choline + Nicotinamide adenine dinucleotide -> betaine aldehyde + proton + Nicotinamide adenine dinucleotide - reduced  (cytosol)
   Genes: g.25748.CDS.194 or g.25748.CDS.1404 or g.25748.CDS.1002 or g.25748.CDS.1314 or g.25748.CDS.2027

4. pro-D[c]:oxygen oxidoreductase (deaminating)
   O2 + D-proline -> 1-pyrroline-2-carboxylate + Hydrogen peroxide + proton  (cytosol)
   Genes: g.25748.CDS.4375

5. homoserine dehydrogenase (NADH)
   L-homoserine + Nicotinamide adenine dinucleotide <-> L-Aspartate 4-semialdehyde + proton + Nicotinamide adenine dinucleotide - reduced  (cytosol)
   Genes: 1231627.3.peg.2722

6. homoserine dehydrogenase (NADPH), EC 1.1.1.3
   L-homoserine + Nicotinamide adenine dinucleotide phosphate <-> L-Aspartate 4-semialdehyde + proton + Nicotinamide adenine dinucleotide phosphate - reduced  (cytosol)
   Genes: 1231627.3.peg.2722

7. homoserine kinase, EC 2.7.1.39
   ATP + L-homoserine -> ADP + proton + O-phosphonato-L-homoserine(2-)  (cytosol)
   Genes: 1231627.3.peg.911

8. Threonine Synthase, EC 4.2.3.1
   Water + O-phosphonato-L-homoserine(2-) -> hydrogenphosphate + L-threonine  (cytosol)
   Genes: 1231627.3.peg.912

9. Threonine Aldolase
   L-threonine <-> acetaldehyde + Glycine  (cytosol)
   Genes: 1231627.3.peg.1563

10. glycine-cleavage complex, EC 1.4.4.2
   Glycine + proton + Lipoylprotein -> S-Aminomethyldihydrolipoylprotein + carbon dioxide  (cytosol)
   Genes: ((g.25748.CDS.215 or g.25748.CDS.691)) or ((g.25748.CDS.353 or g.25748.CDS.342))

11. glycine cleavage complex, EC 2.1.2.10
   S-Aminomethyldihydrolipoylprotein + 5,6,7,8-Tetrahydrofolate -> Dihydrolipolprotein + 5,10-Methylenetetrahydrofolate + Ammonium  (cytosol)
   Genes: ((g.25748.CDS.3626) and (g.25748.CDS.439)) or ((g.25748.CDS.4440))

12. glycine-cleavage complex, EC 1.8.1.4
   Dihydrolipolprotein + Nicotinamide adenine dinucleotide -> proton + Lipoylprotein + Nicotinamide adenine dinucleotide - reduced  (cytosol)
   Genes: ((g.25748.CDS.2504)) or ((g.25748.CDS.3626)) or ((g.25748.CDS.215 or g.25748.CDS.691) and (g.25748.CDS.353 or g.25748.CDS.342) and (g.25748.CDS.3626))

13. glycine C-acetyltransferase, EC 2.3.1.29, 2.3.1.37
   Acetyl-CoA + Glycine <-> L-2-amino-3-oxobutanoic acid + Coenzyme A  (cytosol)
   Genes: 1231627.3.peg.2499

14. L-threonine dehydrogenase, EC 1.1.1.103
   Nicotinamide adenine dinucleotide + L-threonine -> L-2-amino-3-oxobutanoic acid + proton + Nicotinamide adenine dinucleotide - reduced  (cytosol)
   Genes: 1231627.3.peg.2471

15. L-Threonine Deaminase, EC 4.3.1.19
   L-threonine -> 2-Oxobutanoate + Ammonium  (cytosol)
   Genes: 1231627.3.peg.2464 or 1231627.3.peg.4518

16. 3-Phospho-D-glycerateNAD+ 2-oxidoreductase
   3-Phospho-D-glycerate + Nicotinamide adenine dinucleotide <-> 3-phosphonatooxypyruvate(3-) + proton + Nicotinamide adenine dinucleotide - reduced  (cytosol)
   Genes: 1231627.3.peg.3268

17. Phosphoserine Transaminase, EC 2.6.1.52
   3-phosphonatooxypyruvate(3-) + L-glutamate(1-) -> 2-Oxoglutarate + O-Phospho-L-serine  (cytosol)
   Genes: 1231627.3.peg.49 or 1231627.3.peg.596

18. Phosphoserine Phosphatase (L-Serine), EC 3.1.3.3
   Water + O-Phospho-L-serine -> hydrogenphosphate + L-serine  (cytosol)

19. glycine hydroxymethyltransferase
   L-serine + 5,6,7,8-Tetrahydrofolate -> Glycine + Water + 5,10-Methylenetetrahydrofolate  (cytosol)
   Genes: 1231627.3.peg.2837

20. serine-pyruvate aminotransferase, EC 2.6.1.51
   pyruvate + L-serine <-> L-alanine + 3-hydroxypyruvate  (cytosol)
   Genes: g.25748.CDS.1578

21. glycerate dehydrogenase
   proton + 3-hydroxypyruvate + Nicotinamide adenine dinucleotide - reduced <-> D-glycerate + Nicotinamide adenine dinucleotide  (cytosol)
   Genes: ((g.25748.CDS.2677)) or ((g.25748.CDS.2677)) or ((g.25748.CDS.2677))

22. Glycerate dehydrogenase (NADP)
   proton + 3-hydroxypyruvate + Nicotinamide adenine dinucleotide phosphate - reduced <-> D-glycerate + Nicotinamide adenine dinucleotide phosphate  (cytosol)
   Genes: ((g.25748.CDS.2677)) or ((g.25748.CDS.2677))

23. sarcosine oxidase, EC 1.5.3.1
   Water + O2 + Sarcosine -> formaldehyde + Glycine + Hydrogen peroxide  (cytosol)
   Genes: g.25748.CDS.4517 or g.25748.CDS.4292

24. d_Serine deaminase, EC 4.3.1.18
   D-serine -> Ammonium + pyruvate  (cytosol)
   Genes: g.25748.CDS.880

Genes: 1231627.3.peg.1719, 1231627.3.peg.1485, 1231627.3.peg.3773, g.25748.CDS.194, g.25748.CDS.1404, g.25748.CDS.1002, g.25748.CDS.1314, g.25748.CDS.2027, g.25748.CDS.4375, g.25748.CDS.215, g.25748.CDS.691, g.25748.CDS.353, g.25748.CDS.342, g.25748.CDS.3626, g.25748.CDS.439, g.25748.CDS.4440, g.25748.CDS.2504, 1231627.3.peg.2837, 1231627.3.peg.2499, g.25748.CDS.2677, 1231627.3.peg.2722, 1231627.3.peg.911, 1231627.3.peg.3268, 1231627.3.peg.49, 1231627.3.peg.596, g.25748.CDS.4517, g.25748.CDS.4292, g.25748.CDS.880, g.25748.CDS.1578, 1231627.3.peg.1563, 1231627.3.peg.2471, 1231627.3.peg.2464, 1231627.3.peg.4518, 1231627.3.peg.912

Subsystem: Glycine, serine, alanine, and threonine metabolism